P. pastoris model iMT1026 v3 (Ampholyt/ppa-yli-comparison): Arabinose Metabolism
Organism: Komagataella phaffii GS115
4 reactions and 4 genes.

1. D-arabinose 1-dehydrogenase (NADP) (ARAB1D2), EC 1.1.1.117
   NADP + D-Arabinose -> H+ + NADPH + D-Arabinono-1,4-lactone  (cytosol)

2. D-arabinono-1,4-lactone oxidase (ARAB14LO), EC 1.1.3.37
   Oxygen + D-Arabinono-1,4-lactone <-> H2O2 + D-erythro-Ascorbate  (cytosol)
   Genes: PAS_chr2-1_0197

3. D-arabinose 1-dehydrogenase (NAD-dependent) (ARAB1D1), EC 1.1.1.117
   NAD+ + D-Arabinose -> H+ + NADH + D-Arabinono-1,4-lactone  (cytosol)
   Genes: PAS_chr2-1_0775

4. arabinose reductase (ARABR), EC 1.1.1.21
   H+ + NADPH + L-Arabinose -> NADP + L-Arabinitol  (cytosol)
   Genes: PAS_chr2-1_0573 or PAS_chr3_0744